Peptidoglycan biosynthesis in an organism or community that the file does not name
Subsystem of TBepi3256_SEED_model (celawson87/reverseEcology), a genome-scale metabolic model of an organism or community that the file does not name. It holds 3 reactions and 2 genes.
The model file names no subsystems; reactions are grouped by the subsystem or pathway that their identifiers have in BiGG, VMH, KEGG or MetaCyc, so a group may be only a fragment of its pathway.

reaction | equation | compartment | EC | gene rule | PMID
rxn03407_c0: Undecaprenyl-diphospho-N-acetylmuramoyl-(N-acetylglucosamine)- | ATP + NH3 + Undecaprenyl-diphospho-N-acetylmuramoyl-(N-acetylglucosamine)-L-alanyl-gamma-D-glutamyl-L-lysyl-D-alanyl-D-alanine -> H+ + Phosphate + Undecaprenyl-diphospho-N-acetylmuramoyl-(N-acetylglucosamine)-L-alanyl-D-isoglutaminyl-L-lysyl-D-alanyl-D-alanine + ADP | cytosol_0 | 6.3.1.2 | TBepi3256_CDS_879 | -
rxn03904_c0: UDPMurAc(oyl-L-Ala-D-gamma-Glu-L-Lys-D-Ala-D-Ala):undecaprenyl- | UDP-N-acetylmuramoyl-L-alanyl-D-glutamyl-6-carboxy-L-lysyl-D-alanyl- D-alanine + Undecaprenylphosphate <-> Undecaprenyl-diphospho-N-acetylmuramoyl-L-alanyl-D-glutamyl-meso-2-6-diaminopimeloyl-D-alanyl-D-alanine + UMP | cytosol_0 | 2.7.8.13 | TBepi3256_CDS_1031 | -
rxn03903_c0: UDPMurAc(oyl-L-Ala-D-gamma-Glu-L-Lys-D-Ala-D-Ala):undecaprenyl- | UDPMurAc(oyl-L-Ala-D-gamma-Glu-L-Lys-D-Ala-D-Ala) + Undecaprenylphosphate <-> UMP + MurAc(oyl-L-Ala-D-gamma-Glu-L-Lys-D-Ala-D-Ala)-diphospho- undecaprenol | cytosol_0 | 2.7.8.13 | TBepi3256_CDS_1031 | -

Genes: TBepi3256_CDS_879, TBepi3256_CDS_1031